AGORA2 Bacteroides caccae ATCC 43185: Unassigned
Organism: Bacteroides caccae ATCC 43185
3 reactions and 6 genes.

- H+ + Oxaloacetate => CO2 + Pyruvate in the cytosol. Oxaloacetate Decarboxylase (EC 1.1.1.38, 1.1.1.40, 4.1.1.-, 4.1.1.3), encoded by (411901.7.peg.2590 and 411901.7.peg.2591 and 411901.7.peg.2592 and 411901.7.peg.3393) or 411901.7.peg.2601. KEGG R00219; MetaNetX MNXR102097.
- Isocitrate + NADP+ <=> oxalatosuccinate(3-) + H+ + NADPH in the cytosol. Isocitrate:NADP+ Oxidoreductase (Decarboxylating) Ec:1.1.1.42, encoded by 411901.7.peg.2962. KEGG R01899; MetaNetX MNXR105340.
- oxalatosuccinate(3-) + H+ => 2-Oxoglutarate + CO2 in the cytosol. Oxalosuccinate:NADP+ Oxidoreductase (Decarboxylating) Ec:1.1.1.42, encoded by 411901.7.peg.2962. KEGG R00268; MetaNetX MNXR105305.